Cardiolipin Biosynthesis CL(a-13:0/i-21:0/i-20:0/i-16:0) (SMP0048415, PW049321)

Organism: Homo sapiens
Category: Disease

Steps:
1. NADH + Dihydroxyacetone phosphate + Hydrogen Ion => NAD + Glycerol 3-phosphate; catalysed by Glycerol-3-phosphate dehydrogenase [NAD(+)], cytoplasmic (GPD1)
2. Anteisotridecanoyl-CoA + Glycerol 3-phosphate => Coenzyme A + LPA(a-13:0/0:0); catalysed by Glycerol-3-phosphate acyltransferase 1, mitochondrial (GPAM)
3. Isoheneicosanoyl-CoA + LPA(a-13:0/0:0) => Coenzyme A + PA(a-13:0/i-21:0); catalysed by 1-acyl-sn-glycerol-3-phosphate acyltransferase epsilon (AGPAT5)
4. Cytidine triphosphate + PA(a-13:0/i-21:0) => CDP-DG(a-13:0/i-21:0) + Pyrophosphate; catalysed by Phosphatidate cytidylyltransferase 2 (CDS2); EC 2.7.7.41
5. CDP-DG(a-13:0/i-21:0) + Glycerol 3-phosphate => Cytidine monophosphate + PGP(a-13:0/i-21:0); catalysed by CDP-diacylglycerol--glycerol-3-phosphate 3-phosphatidyltransferase, mitochondrial (PGS1); EC 2.7.8.5
6. PGP(a-13:0/i-21:0) + Water => PG(a-13:0/i-21:0) + Phosphate; catalysed by Phosphatidylglycerophosphatase and protein-tyrosine phosphatase 1 (PTPMT1)
7. CDP-DG(i-20:0/i-16:0) + PG(a-13:0/i-21:0) => Cytidine monophosphate + CL(a-13:0/i-21:0/i-20:0/i-16:0); catalysed by Cardiolipin synthase (CRLS1)

Linked pathways:
Glycolysis via Dihydroxyacetone phosphate

Proteins:
Phosphatidate cytidylyltransferase 2 (CDS2, O95674); Cardiolipin synthase (CRLS1, Q9UJA2); CDP-diacylglycerol--glycerol-3-phosphate 3-phosphatidyltransferase, mitochondrial (PGS1, Q32NB8); Glycerol-3-phosphate acyltransferase 1, mitochondrial (GPAM, Q9HCL2); Glycerol-3-phosphate dehydrogenase [NAD(+)], cytoplasmic (GPD1, P21695); Phosphatidylglycerophosphatase and protein-tyrosine phosphatase 1 (PTPMT1, Q8WUK0); 1-acyl-sn-glycerol-3-phosphate acyltransferase epsilon (AGPAT5, Q9NUQ2)

Metabolites:
Anteisotridecanoyl-CoA; CDP-DG(a-13:0/i-21:0); CDP-DG(i-20:0/i-16:0); CL(a-13:0/i-21:0/i-20:0/i-16:0); Coenzyme A; Cytidine monophosphate; Cytidine triphosphate; Dihydroxyacetone phosphate; Glycerol 3-phosphate; Hydrogen Ion; Isoheneicosanoyl-CoA; LPA(a-13:0/0:0); NAD; NADH; PA(a-13:0/i-21:0); PG(a-13:0/i-21:0); PGP(a-13:0/i-21:0); Phosphate; Pyrophosphate; Water

Description:
Cardiolipin (CL) is an important component of the inner mitochondrial membrane where it constitutes about 20% of the total lipid composition. It is essential for the optimal function of numerous enzymes that are involved in mitochondrial energy metabolism. (Wikipedia) Cardiolipin biosynthesis occurs mainly in the mitochondria, but there also exists an alternative synthesis route for CDP-diacylglycerol that takes place in the endoplasmic reticulum. This second route may supplement this pathway. All membrane-localized enzymes are coloured dark green in the image. First, dihydroxyacetone phosphate (or glycerone phosphate) from glycolysis is used by the cytosolic enzyme glycerol-3-phosphate dehydrogenase [NAD(+)] to synthesize sn-glycerol 3-phosphate. Second, the mitochondrial outer membrane enzyme glycerol-3-phosphate acyltransferase esterifies an acyl-group to the sn-1 position of sn-glycerol 3-phosphate to form 1-acyl-sn-glycerol 3-phosphate (lysophosphatidic acid or LPA). Third, the enzyme 1-acyl-sn-glycerol-3-phosphate acyltransferase converts LPA into phosphatidic acid (PA or 1,2-diacyl-sn-glycerol 3-phosphate) by esterifying an acyl-group to the sn-2 position of the glycerol backbone. PA is then transferred to the inner mitochondrial membrane to continue cardiolipin synthesis. Fourth, magnesium-dependent phosphatidate cytidylyltransferase catalyzes the conversion of PA into CDP-diacylglycerol. Fifth, CDP-diacylglycerol--glycerol-3-phosphate 3-phosphatidyltransferase synthesizes phosphatidylglycerophosphate (PGP). Sixth, phosphatidylglycerophosphatase and protein-tyrosine phosphatase dephosphorylates PGP to form phosphatidylglycerol (PG). Last, cardiolipin synthase catalyzes the synthesis of cardiolipin by transferring a phosphatidyl group from a second CDP-diacylglycerol to PG. It requires a divalent metal cation cofactor. Newly synthesized cardiolipins undergo remodeling, a process carried out by the enzyme tafazzin. A mutated tafazzin gene disrupts this post-synthetic remodeling and causes Barth syndrome (BTHS), an X-linked human disease (PMID: 16973164). BTHS patients seem to lack acyl specificity and consequently, many potential cardiolipin species can exist (PMID: 16226238).

References:
PMID 16678169, PMID 21173190, PMID 22409430, PMID 18238778, PMID 16460752, PMID 24549054, PMID 7772607, PMID 14702039, PMID 17974005